One subsystem of SRR9219915.asm1 (Gibbons-Lab/2021_microbiome_course_data), a genome-scale metabolic model of an organism or community that the file does not name: 88 reactions and 8 genes.
The model file names no subsystems; reactions are grouped by the subsystem or pathway that their identifiers have in BiGG, VMH, KEGG or MetaCyc, so a group may be only a fragment of its pathway.

reaction | equation | compartment | EC | gene rule | PMID
2-acyl-glycerophospho-ethanolamine acyltransferase (n-C12:0) | 2-Acyl-sn-glycero-3-phosphoethanolamine (n-C12:0) + ATP + Dodecanoate (n-C12:0) -> AMP + Phosphatidylethanolamine (didodecanoyl, n-C12:0) + Diphosphate | cytosol | - | k141_14_99 | -
2-acyl-glycerophospho-ethanolamine acyltransferase (n-C14:0) | 2-Acyl-sn-glycero-3-phosphoethanolamine (n-C14:0) + ATP + Tetradecanoate (n-C14:0) -> AMP + Phosphatidylethanolamine (ditetradecanoyl, n-C14:0) + Diphosphate | cytosol | - | k141_14_99 | -
2-acyl-glycerophospho-ethanolamine acyltransferase (n-C16:0) | 2-Acyl-sn-glycero-3-phosphoethanolamine (n-C16:0) + ATP + Hexadecanoate (n-C16:0) -> AMP + Phosphatidylethanolamine (dihexadecanoyl, n-C16:0) + Diphosphate | cytosol | 2.3.1.40 | k141_14_99 | -
2-acyl-glycerophospho-ethanolamine acyltransferase (n-C18:0) | 2-Acyl-sn-glycero-3-phosphoethanolamine (n-C18:0) + ATP + Octadecanoate (n-C18:0) -> AMP + Phosphatidylethanolamine (dioctadecanoyl, n-C18:0) + Diphosphate | cytosol | 2.3.1.40 | k141_14_99 | -
2-acyl-glycerophospho-ethanolamine acyltransferase (n-C18:1) | 2-Acyl-sn-glycero-3-phosphoethanolamine (n-C18:1) + ATP + Octadecenoate (n-C18:1) -> AMP + Phosphatidylethanolamine (dioctadec-11-enoyl, n-C18:1) + Diphosphate | cytosol | - | k141_14_99 | -
2-acyl-glycerophospho-glycerol acyltransferase (n-C12:0) | 2-Acyl-sn-glycero-3-phosphoglycerol (n-C12:0) + ATP + Dodecanoate (n-C12:0) -> AMP + Phosphatidylglycerol (didodecanoyl, n-C12:0) + Diphosphate | cytosol | - | k141_14_99 | -
2-acyl-glycerophospho-glycerol acyltransferase (n-C14:0) | 2-Acyl-sn-glycero-3-phosphoglycerol (n-C14:0) + ATP + Tetradecanoate (n-C14:0) -> AMP + Phosphatidylglycerol (ditetradecanoyl, n-C14:0) + Diphosphate | cytosol | - | k141_14_99 | -
2-acyl-glycerophospho-glycerol acyltransferase (n-C16:0) | 2-Acyl-sn-glycero-3-phosphoglycerol (n-C16:0) + ATP + Hexadecanoate (n-C16:0) -> AMP + Phosphatidylglycerol (dihexadecanoyl, n-C16:0) + Diphosphate | cytosol | - | k141_14_99 | -
Cardiolipin synthase (n-C16:0) | 2 Phosphatidylglycerol (dihexadecanoyl, n-C16:0) <-> Cardiolipin (tetrahexadecanoyl, n-C16:0) + Glycerol | cytosol | - | - | -
CLS | CDP-1,2-dihexadecanoylglycerol + Phosphatidylglycerol (dihexadecanoyl, n-C16:0) <-> Cardiolipin (tetrahexadecanoyl, n-C16:0) + CMP + H+ | cytosol | - | - | -
2-acyl-glycerophospho-glycerol acyltransferase (n-C18:0) | 2-Acyl-sn-glycero-3-phosphoglycerol (n-C18:0) + ATP + Octadecanoate (n-C18:0) -> AMP + Phosphatidylglycerol (dioctadecanoyl, n-C18:0) + Diphosphate | cytosol | - | k141_14_99 | -
2-acyl-glycerophospho-glycerol acyltransferase (n-C18:1) | 2-Acyl-sn-glycero-3-phosphoglycerol (n-C18:1) + ATP + Octadecenoate (n-C18:1) -> AMP + Phosphatidylglycerol (dioctadec-11-enoyl, n-C18:1) + Diphosphate | cytosol | - | k141_14_99 | -
Diacylglycerol kinase (n-C14:0) | 1,2-Diacyl-sn-glycerol (ditetradecanoyl, n-C14:0) + ATP -> ADP + H+ + 1,2-ditetradecanoyl-sn-glycerol 3-phosphate | cytosol | - | - | -
CDP-diacylglycerol synthetase (n-C14:0) | CTP + H+ + 1,2-ditetradecanoyl-sn-glycerol 3-phosphate -> CDP-1,2-ditetradecanoylglycerol + Diphosphate | cytosol | 2.7.7.41 | k141_27_104 | -
Phosphatidylglycerol synthase (n-C14:0) | CDP-1,2-ditetradecanoylglycerol + Glycerol 3-phosphate -> CMP + H+ + Phosphatidylglycerophosphate (ditetradecanoyl, n-C14:0) | cytosol | - | k141_27_115 or k141_9_61 | -
Diacylglycerol kinase (n-C14:1) | 1,2-Diacyl-sn-glycerol (ditetradec-7-enoyl, n-C14:1) + ATP -> ADP + H+ + 1,2-ditetradec-7-enoyl-sn-glycerol 3-phosphate | cytosol | - | - | -
CDP-diacylglycerol synthetase (n-C14:1) | CTP + H+ + 1,2-ditetradec-7-enoyl-sn-glycerol 3-phosphate -> CDP-1,2-ditetradec-7-enoylglycerol + Diphosphate | cytosol | 2.7.7.41 | k141_27_104 | -
Phosphatidylglycerol synthase (n-C14:1) | CDP-1,2-ditetradec-7-enoylglycerol + Glycerol 3-phosphate -> CMP + H+ + Phosphatidylglycerophosphate (ditetradec-7-enoyl, n-C14:1) | cytosol | - | k141_27_115 or k141_9_61 | -
Diacylglycerol kinase (n-C16:0) | 1,2-Diacyl-sn-glycerol (dihexadecanoyl, n-C16:0) + ATP -> ADP + H+ + 1,2-dihexadecanoyl-sn-glycerol 3-phosphate | cytosol | 2.7.1.107 | - | -
CDP-diacylglycerol synthetase (n-C16:0) | CTP + H+ + 1,2-dihexadecanoyl-sn-glycerol 3-phosphate -> CDP-1,2-dihexadecanoylglycerol + Diphosphate | cytosol | 2.7.7.41 | k141_27_104 | -
CDP-Diacylglycerol pyrophostatase (n-C16:0) | CDP-1,2-dihexadecanoylglycerol + H2O -> CMP + 2 H+ + 1,2-dihexadecanoyl-sn-glycerol 3-phosphate | cytosol | 3.6.1.26 | - | -
Phosphatidylglycerol synthase (n-C16:0) | CDP-1,2-dihexadecanoylglycerol + Glycerol 3-phosphate -> CMP + H+ + Phosphatidylglycerophosphate (dihexadecanoyl, n-C16:0) | cytosol | 2.7.8.5 | k141_27_115 or k141_9_61 | -
Phosphatidylglycerol phosphate phosphatase (n-C16:0) | H2O + Phosphatidylglycerophosphate (dihexadecanoyl, n-C16:0) -> Phosphatidylglycerol (dihexadecanoyl, n-C16:0) + Phosphate | cytosol | 3.1.3.27 | k141_20_10 | -
Diacylglycerol kinase (n-C16:1) | 1,2-Diacyl-sn-glycerol (dihexadec-9-enoyl, n-C16:1) + ATP -> ADP + H+ + 1,2-dihexadec-9-enoyl-sn-glycerol 3-phosphate | cytosol | - | - | -
CDP-diacylglycerol synthetase (n-C16:1) | CTP + H+ + 1,2-dihexadec-9-enoyl-sn-glycerol 3-phosphate -> CDP-1,2-dihexadec-9-enoylglycerol + Diphosphate | cytosol | 2.7.7.41 | k141_27_104 | -
Phosphatidylglycerol synthase (n-C16:1) | CDP-1,2-dihexadec-9-enoylglycerol + Glycerol 3-phosphate -> CMP + H+ + Phosphatidylglycerophosphate (dihexadec-9-enoyl, n-C16:1) | cytosol | 2.7.8.5 | k141_27_115 or k141_9_61 | -
Diacylglycerol kinase (n-C18:0) | 1,2-Diacyl-sn-glycerol (dioctadecanoyl, n-C18:0) + ATP -> ADP + H+ + 1,2-dioctadecanoyl-sn-glycerol 3-phosphate | cytosol | - | - | -
CDP-diacylglycerol synthetase (n-C18:0) | CTP + H+ + 1,2-dioctadecanoyl-sn-glycerol 3-phosphate -> CDP-1,2-dioctadecanoylglycerol + Diphosphate | cytosol | 2.7.7.41 | k141_27_104 | -
Phosphatidylglycerol synthase (n-C18:0) | CDP-1,2-dioctadecanoylglycerol + Glycerol 3-phosphate -> CMP + H+ + Phosphatidylglycerophosphate (dioctadecanoyl, n-C18:0) | cytosol | 2.7.8.5 | k141_27_115 or k141_9_61 | -
Diacylglycerol kinase (n-C18:1) | 1,2-Diacyl-sn-glycerol (dioctadec-11-enoyl, n-C18:1) + ATP -> ADP + H+ + 1,2-dioctadec-11-enoyl-sn-glycerol 3-phosphate | cytosol | - | - | -
CDP-diacylglycerol synthetase (n-C18:1) | CTP + H+ + 1,2-dioctadec-11-enoyl-sn-glycerol 3-phosphate -> CDP-1,2-dioctadec-11-enoylglycerol + Diphosphate | cytosol | 2.7.7.41 | k141_27_104 | -
Phosphatidylglycerol synthase (n-C18:1) | CDP-1,2-dioctadec-11-enoylglycerol + Glycerol 3-phosphate -> CMP + H+ + Phosphatidylglycerophosphate (dioctadec-11-enoyl, n-C18:1) | cytosol | 2.7.8.5 | k141_27_115 or k141_9_61 | -
Glycerol 3 phosphate dehydrogenase  NAD | Dihydroxyacetone phosphate + H+ + NADH <-> Glycerol 3-phosphate + NAD+ | cytosol | 1.1.1.8, 1.1.1.94 | k141_17_203 | -
Glycerol-3-phosphate acyltransferase (C12:0) | Dodecanoyl-ACP (n-C12:0ACP) + Glycerol 3-phosphate -> 1-dodecanoyl-sn-glycerol 3-phosphate + Acyl carrier protein | cytosol | 2.3.1.15 | - | -
1-tetradecanoyl-sn-glycerol 3-phosphate O-acyltransferase (n-C12:0) | 1-dodecanoyl-sn-glycerol 3-phosphate + Dodecanoyl-ACP (n-C12:0ACP) -> Acyl carrier protein + 1,2-didodecanoyl-sn-glycerol 3-phosphate | cytosol | 2.3.1.51 | k141_9_51 | -
CDP-diacylglycerol synthetase (n-C12:0) | CTP + H+ + 1,2-didodecanoyl-sn-glycerol 3-phosphate -> CDP-1,2-didodecanoylglycerol + Diphosphate | cytosol | 2.7.7.41 | k141_27_104 | -
Phosphatidylglycerol synthase (n-C12:0) | CDP-1,2-didodecanoylglycerol + Glycerol 3-phosphate -> CMP + H+ + Phosphatidylglycerophosphate (didodecanoyl, n-C12:0) | cytosol | 2.7.8.5 | k141_27_115 or k141_9_61 | -
Glycerol-3-phosphate acyltransferase (C14:1) | Glycerol 3-phosphate + Cis-tetradec-7-enoyl-[acyl-carrier protein] (n-C14:1) -> 1-tetradec-7-enoyl-sn-glycerol 3-phosphate + Acyl carrier protein | cytosol | 2.3.1.15 | - | -
1-tetradec-7-enoyl-sn-glycerol 3-phosphate O-acyltransferase (n-C14:1) | 1-tetradec-7-enoyl-sn-glycerol 3-phosphate + Cis-tetradec-7-enoyl-[acyl-carrier protein] (n-C14:1) -> Acyl carrier protein + 1,2-ditetradec-7-enoyl-sn-glycerol 3-phosphate | cytosol | 2.3.1.51 | k141_9_51 | -
Glycerol-3-phosphate acyltransferase (C16:1) | Glycerol 3-phosphate + Cis-hexadec-9-enoyl-[acyl-carrier protein] (n-C16:1) -> 1-hexadec-9-enoyl-sn-glycerol 3-phosphate + Acyl carrier protein | cytosol | 2.3.1.15 | - | -
1-hexadec-7-enoyl-sn-glycerol 3-phosphate O-acyltransferase (n-C16:1) | 1-hexadec-9-enoyl-sn-glycerol 3-phosphate + Cis-hexadec-9-enoyl-[acyl-carrier protein] (n-C16:1) -> Acyl carrier protein + 1,2-dihexadec-9-enoyl-sn-glycerol 3-phosphate | cytosol | 2.3.1.51 | k141_9_51 | -
Glycerophosphodiester phosphodiesterase (Glycerophosphocholine) | Sn-Glycero-3-phosphocholine + H2O -> Choline + Glycerol 3-phosphate + H+ | cytosol | 3.1.4.2, 3.1.4.46 | k141_17_133 | -
Glycerophosphodiester phosphodiesterase (Glycerophosphoethanolamine) | Sn-Glycero-3-phosphoethanolamine + H2O -> Ethanolamine + Glycerol 3-phosphate + H+ | cytosol | 3.1.4.2, 3.1.4.46 | k141_17_133 | -
Glycerophosphodiester phosphodiesterase (Glycerophosphoinositol) | Sn-Glycero-3-phospho-1-inositol + H2O -> Glycerol 3-phosphate + H+ + Myo-Inositol | cytosol | 3.1.4.44 | k141_17_133 | -
Lysophospholipase L2 (2-acylglycerophosphoglycerol, n-C14:1) | 2-Acyl-sn-glycero-3-phosphoglycerol (n-C14:1) + H2O -> Glycerophosphoglycerol + H+ + Tetradecenoate (n-C14:1) | cytosol | - | - | -
Glycerophosphodiester phosphodiesterase (Glycerophosphoglycerol) | Glycerophosphoglycerol + H2O -> Glycerol 3-phosphate + Glycerol + H+ | cytosol | 3.1.4.46 | k141_17_133 | -
2-acyl-glycerophospho-ethanolamine acyltransferase (n-C14:1) | 2-Acyl-sn-glycero-3-phosphoethanolamine (n-C14:1) + ATP + Tetradecenoate (n-C14:1) -> AMP + Phosphatidylethanolamine (ditetradec-7-enoyl, n-C14:1) + Diphosphate | cytosol | - | k141_14_99 | -
2-acyl-glycerophospho-glycerol acyltransferase (n-C14:1) | 2-Acyl-sn-glycero-3-phosphoglycerol (n-C14:1) + ATP + Tetradecenoate (n-C14:1) -> AMP + Phosphatidylglycerol (ditetradec-7-enoyl, n-C14:1) + Diphosphate | cytosol | - | k141_14_99 | -
Lysophospholipase L2 (2-acylglycerophosphoglycerol, n-C16:1) | 2-Acyl-sn-glycero-3-phosphoglycerol (n-C16:1) + H2O -> Glycerophosphoglycerol + H+ + Hexadecenoate (n-C16:1) | cytosol | - | - | -
2-acyl-glycerophospho-ethanolamine acyltransferase (n-C16:1) | 2-Acyl-sn-glycero-3-phosphoethanolamine (n-C16:1) + ATP + Hexadecenoate (n-C16:1) -> AMP + Phosphatidylethanolamine (dihexadec-9enoyl, n-C16:1) + Diphosphate | cytosol | - | k141_14_99 | -
2-acyl-glycerophospho-glycerol acyltransferase (n-C16:1) | 2-Acyl-sn-glycero-3-phosphoglycerol (n-C16:1) + ATP + Hexadecenoate (n-C16:1) -> AMP + Phosphatidylglycerol (dihexadec-9-enoyl, n-C16:1) + Diphosphate | cytosol | - | k141_14_99 | -
Phosphatidate phosphatase (periplasmic, n-C14:1) | H2O + 1,2-ditetradec-7-enoyl-sn-glycerol 3-phosphate -> 1,2-Diacyl-sn-glycerol (ditetradec-7-enoyl, n-C14:1) + Phosphate | periplasm | - | - | -
Phosphatidate phosphatase (periplasmic, n-C16:0) | H2O + 1,2-dihexadecanoyl-sn-glycerol 3-phosphate -> 1,2-Diacyl-sn-glycerol (dihexadecanoyl, n-C16:0) + Phosphate | periplasm | 3.1.3.4 | - | -
Phosphatidate phosphatase (periplasmic, n-C16:1) | H2O + 1,2-dihexadec-9-enoyl-sn-glycerol 3-phosphate -> 1,2-Diacyl-sn-glycerol (dihexadec-9-enoyl, n-C16:1) + Phosphate | periplasm | - | - | -
Phosphatidylglycerol phosphate phosphatase (periplasm, n-C14:0) | H2O + Phosphatidylglycerophosphate (didodecanoyl, n-C12:0) -> Phosphatidylglycerol (didodecanoyl, n-C12:0) + Phosphate | periplasm | 3.1.3.27 | - | -
Phospholipase A1 (phosphatidylglycerol, n-C12:0) (periplasm) | H2O + Phosphatidylglycerol (didodecanoyl, n-C12:0) -> 2-Acyl-sn-glycero-3-phosphoglycerol (n-C12:0) + Dodecanoate (n-C12:0) + H+ | periplasm | - | - | -
Phospholipase A2 (phosphatidylglycerol, n-C12:0) (periplasm) | H2O + Phosphatidylglycerol (didodecanoyl, n-C12:0) -> 1-Acyl-sn-glycero-3-phosphoglycerol (n-C12:0) + Dodecanoate (n-C12:0) + H+ | periplasm | - | - | -
Lysophospholipase L1 (2-acylglycerophosphoglycerol, n-C12:0) (periplasm) | 1-Acyl-sn-glycero-3-phosphoglycerol (n-C12:0) + H2O -> Dodecanoate (n-C12:0) + Glycerophosphoglycerol + H+ | periplasm | - | - | -
Phosphatidylglycerol phosphate phosphatase (periplasm, n-C14:0) | H2O + Phosphatidylglycerophosphate (ditetradecanoyl, n-C14:0) -> Phosphatidylglycerol (ditetradecanoyl, n-C14:0) + Phosphate | periplasm | - | - | -
Cardiolipin synthase (periplasmic, n-C14:0) | 2 Phosphatidylglycerol (ditetradecanoyl, n-C14:0) <-> Cardiolipin (tetratetradecanoyl, n-C14:0) + Glycerol | periplasm | - | - | -
Cardiolipin hydrolase (periplasm, n-C14:0) | Cardiolipin (tetratetradecanoyl, n-C14:0) + H2O -> H+ + 1,2-ditetradecanoyl-sn-glycerol 3-phosphate + Phosphatidylglycerol (ditetradecanoyl, n-C14:0) | periplasm | - | - | -
Phosphatidate phosphatase (periplasmic, n-C14:0) | H2O + 1,2-ditetradecanoyl-sn-glycerol 3-phosphate -> 1,2-Diacyl-sn-glycerol (ditetradecanoyl, n-C14:0) + Phosphate | periplasm | - | - | -
Phospholipase A1 (phosphatidylglycerol, n-C14:0) (periplasm) | H2O + Phosphatidylglycerol (ditetradecanoyl, n-C14:0) -> 2-Acyl-sn-glycero-3-phosphoglycerol (n-C14:0) + H+ + Tetradecanoate (n-C14:0) | periplasm | - | - | -
Cardiolipin synthase (periplasmic, n-C18:0) | 2 Phosphatidylglycerol (dioctadecanoyl, n-C18:0) <-> Cardiolipin (tetraoctadecanoyl, n-C18:0) + Glycerol | periplasm | - | - | -
Cardiolipin hydrolase (periplasm, n-C18:0) | Cardiolipin (tetraoctadecanoyl, n-C18:0) + H2O -> H+ + 1,2-dioctadecanoyl-sn-glycerol 3-phosphate + Phosphatidylglycerol (dioctadecanoyl, n-C18:0) | periplasm | - | - | -
Phosphatidate phosphatase (periplasmic, n-C18:0) | H2O + 1,2-dioctadecanoyl-sn-glycerol 3-phosphate -> 1,2-Diacyl-sn-glycerol (dioctadecanoyl, n-C18:0) + Phosphate | periplasm | - | - | -
Phospholipase A1 (phosphatidylglycerol, n-C18:0) (periplasm) | H2O + Phosphatidylglycerol (dioctadecanoyl, n-C18:0) -> 2-Acyl-sn-glycero-3-phosphoglycerol (n-C18:0) + H+ + Octadecanoate (n-C18:0) | periplasm | - | - | -
Cardiolipin synthase (periplasmic, n-C18:1) | 2 Phosphatidylglycerol (dioctadec-11-enoyl, n-C18:1) <-> Cardiolipin (tetraoctadec-11-enoyl, n-C18:1) + Glycerol | periplasm | - | - | -
Cardiolipin hydrolase (periplasm, n-C18:1) | Cardiolipin (tetraoctadec-11-enoyl, n-C18:1) + H2O -> H+ + 1,2-dioctadec-11-enoyl-sn-glycerol 3-phosphate + Phosphatidylglycerol (dioctadec-11-enoyl, n-C18:1) | periplasm | - | - | -
Phosphatidate phosphatase (periplasmic, n-C18:1) | H2O + 1,2-dioctadec-11-enoyl-sn-glycerol 3-phosphate -> 1,2-Diacyl-sn-glycerol (dioctadec-11-enoyl, n-C18:1) + Phosphate | periplasm | - | - | -
Phospholipase A1 (phosphatidylglycerol, n-C18:1) (periplasm) | H2O + Phosphatidylglycerol (dioctadec-11-enoyl, n-C18:1) -> 2-Acyl-sn-glycero-3-phosphoglycerol (n-C18:1) + H+ + Octadecenoate (n-C18:1) | periplasm | - | - | -
Phosphatidylglycerol phosphate phosphatase (periplasm, n-C14:1) | H2O + Phosphatidylglycerophosphate (ditetradec-7-enoyl, n-C14:1) -> Phosphatidylglycerol (ditetradec-7-enoyl, n-C14:1) + Phosphate | periplasm | - | - | -
Phospholipase A1 (phosphatidylglycerol, n-C14:1) (periplasm) | H2O + Phosphatidylglycerol (ditetradec-7-enoyl, n-C14:1) -> 2-Acyl-sn-glycero-3-phosphoglycerol (n-C14:1) + H+ + Tetradecenoate (n-C14:1) | periplasm | - | - | -
Phosphatidylglycerol phosphate phosphatase (periplasm, n-C16:0) | H2O + Phosphatidylglycerophosphate (dihexadecanoyl, n-C16:0) -> Phosphatidylglycerol (dihexadecanoyl, n-C16:0) + Phosphate | periplasm | 3.1.3.27 | - | -
Phospholipase A1 (phosphatidylglycerol, n-C16:0) (periplasm) | H2O + Phosphatidylglycerol (dihexadecanoyl, n-C16:0) -> 2-Acyl-sn-glycero-3-phosphoglycerol (n-C16:0) + H+ + Hexadecanoate (n-C16:0) | periplasm | - | - | -
Phosphatidylglycerol phosphate phosphatase (periplasm, n-C16:1) | H2O + Phosphatidylglycerophosphate (dihexadec-9-enoyl, n-C16:1) -> Phosphatidylglycerol (dihexadec-9-enoyl, n-C16:1) + Phosphate | periplasm | 3.1.3.27 | - | -
Phospholipase A1 (phosphatidylglycerol, n-C16:1) (periplasm) | H2O + Phosphatidylglycerol (dihexadec-9-enoyl, n-C16:1) -> 2-Acyl-sn-glycero-3-phosphoglycerol (n-C16:1) + H+ + Hexadecenoate (n-C16:1) | periplasm | - | - | -
Phosphatidylglycerol phosphate phosphatase (periplasm, n-C18:0) | H2O + Phosphatidylglycerophosphate (dioctadecanoyl, n-C18:0) -> Phosphatidylglycerol (dioctadecanoyl, n-C18:0) + Phosphate | periplasm | 3.1.3.27 | - | -
Phosphatidylglycerol phosphate phosphatase (periplasm, n-C18:1) | H2O + Phosphatidylglycerophosphate (dioctadec-11-enoyl, n-C18:1) -> Phosphatidylglycerol (dioctadec-11-enoyl, n-C18:1) + Phosphate | periplasm | 3.1.3.27 | - | -
Phospholipase A1 (phosphatidylethanolamine, n-C12:0) (periplasm) | H2O + Phosphatidylethanolamine (didodecanoyl, n-C12:0) -> 2-Acyl-sn-glycero-3-phosphoethanolamine (n-C12:0) + Dodecanoate (n-C12:0) + H+ | periplasm | - | - | -
Phospholipase A1 (phosphatidylethanolamine, n-C14:0) (periplasm) | H2O + Phosphatidylethanolamine (ditetradecanoyl, n-C14:0) -> 2-Acyl-sn-glycero-3-phosphoethanolamine (n-C14:0) + H+ + Tetradecanoate (n-C14:0) | periplasm | - | - | -
Phospholipase A1 (phosphatidylethanolamine, n-C14:1) (periplasm) | H2O + Phosphatidylethanolamine (ditetradec-7-enoyl, n-C14:1) -> 2-Acyl-sn-glycero-3-phosphoethanolamine (n-C14:1) + H+ + Tetradecenoate (n-C14:1) | periplasm | - | - | -
Phospholipase A1 (phosphatidylethanolamine, n-C16:0) (periplasm) | H2O + Phosphatidylethanolamine (dihexadecanoyl, n-C16:0) -> 2-Acyl-sn-glycero-3-phosphoethanolamine (n-C16:0) + H+ + Hexadecanoate (n-C16:0) | periplasm | 3.1.1.32 | - | -
Phospholipase A1 (phosphatidylethanolamine, n-C16:1) (periplasm) | H2O + Phosphatidylethanolamine (dihexadec-9enoyl, n-C16:1) -> 2-Acyl-sn-glycero-3-phosphoethanolamine (n-C16:1) + H+ + Hexadecenoate (n-C16:1) | periplasm | - | - | -
Phospholipase A1 (phosphatidylethanolamine, n-C18:0) (periplasm) | H2O + Phosphatidylethanolamine (dioctadecanoyl, n-C18:0) -> 2-Acyl-sn-glycero-3-phosphoethanolamine (n-C18:0) + H+ + Octadecanoate (n-C18:0) | periplasm | 3.1.1.32 | - | -
Phospholipase A1 (phosphatidylethanolamine, n-C18:1) (periplasm) | H2O + Phosphatidylethanolamine (dioctadec-11-enoyl, n-C18:1) -> 2-Acyl-sn-glycero-3-phosphoethanolamine (n-C18:1) + H+ + Octadecenoate (n-C18:1) | periplasm | - | - | -
Phospholipase A2 (phosphatidate, n-C12:0) (periplasm) | H2O + 1,2-didodecanoyl-sn-glycerol 3-phosphate -> 1-dodecanoyl-sn-glycerol 3-phosphate + Dodecanoate (n-C12:0) + H+ | periplasm | 3.1.1.4 | - | -
Lysophospholipase L1 (2-acylglycerophosphotidate, n-C12:0) (periplasm) | 1-dodecanoyl-sn-glycerol 3-phosphate + H2O -> Dodecanoate (n-C12:0) + Glycerol 3-phosphate + H+ | periplasm | 3.1.1.5 | - | -

Genes: k141_14_99, k141_9_51, k141_27_104, k141_17_203, k141_17_133, k141_20_10, k141_27_115, k141_9_61

Subsystem: Glycerophospholipid metabolism